One subsystem of Model Exported from COBRA Toolbox (emilpaulitz/PCM), a genome-scale metabolic model of an organism or community that the file does not name: 7 reactions.

- 2 H+, proton + Chorismate ⇌ Isochorismate in the chloroplast. chorismate hydroxymutase (EC 5.4.4.2), no gene assigned.
- alpha-Ketoglutarate, 2-Oxoglutarate + 2 H+, proton + Isochorismate → CO2, carbon dioxide + 2-Succinyl-5-enolpyruvyl-6-hydroxy-3-cyclohexene-1-carboxylate in the chloroplast. 2-succinyl-5-enolpyruvyl-6-hydroxy-3-cyclohexene-1-carboxylate synthase (EC 2.2.1.9), no gene assigned. Imported from aragem model, gpr from Uniprot
- 2-Succinyl-5-enolpyruvyl-6-hydroxy-3-cyclohexene-1-carboxylate → Pyruvate + H+, proton + (1R,6R)-6-Hydroxy-2-succinylcyclohexa-2,4-diene-1-carboxylate in the chloroplast. 2-succinyl-6-hydroxy-2,4-cyclohexadiene-1-carboxylate synthase (EC 4.2.99.20), no gene assigned. Imported from aragem model, gpr from Uniprot
- Adenosine 5-triphosphate + CoA + 3 H+, proton + 2-Succinylbenzoate → Diphosphate, Pyrophosphate + Adenosine 5-monophosphate + 2-Succinylbenzoyl-CoA in the chloroplast. O-succinylbenzoate:CoA ligase (AMP-forming) (EC 6.2.1.26), no gene assigned. Imported from aragem model, gpr from Uniprot
- 2-Succinylbenzoyl-CoA → H2O, water + 1,4-Dihydroxy-2-naphthoyl-CoA in the chloroplast. 4-(2-carboxyphenyl)-4-oxobutanoyl-CoA dehydratase (cyclizing) (EC 4.1.3.36), no gene assigned. Evidence and GPR from Uniprot or BRENDA
- H2O, water + 1,4-Dihydroxy-2-naphthoyl-CoA ⇌ CoA + 4 H+, proton + 1,4-Dihydroxy-2-naphthoate in the chloroplast. 1,4-dihydroxy-2-naphthoyl-CoA hydrolase (EC 3.1.2.28), encoded by unknown gene.
- (1R,6R)-6-Hydroxy-2-succinylcyclohexa-2,4-diene-1-carboxylate → H2O, water + 2-Succinylbenzoate in the chloroplast. (1R,6R)-6-hydroxy-2-succinylcyclohexa-2,4-diene-1-carboxylate hydrolyase (2-succinylbenzoate-forming) (EC 4.2.1.113), no gene assigned. Imported from aragem model, gpr from Uniprot

Subsystem: MetaCyc:2-carboxy-1,4-naphthoquinol biosynthesis